Gut microbiome atlas model msp_0431: Synthesis and degradation of ketone bodies
Organism: [Eubacterium] sp. CAG:274 (metagenomic species pangenome msp_0431)
3 reactions.
The model file names no subsystems; reactions are grouped by the subsystem or pathway that their identifiers have in BiGG, VMH, KEGG or MetaCyc, so a group may be only a fragment of its pathway.

1. (S)-3-Hydroxy-3-methylglutaryl-CoA acetoacetate-lyase (rxn00991), EC 4.1.3.4
   HMG-CoA <=> Acetyl-CoA + Acetoacetate  (cytosol)

2. Succinyl-CoA:3-oxo-acid CoA-transferase (rxn00290), EC 2.8.3.5
   Succinyl-CoA + Acetoacetate <=> Succinate + Acetoacetyl-CoA  (cytosol)

3. (R)-3-Hydroxybutanoate:NAD+ oxidoreductase (rxn00992), EC 1.1.1.30
   NAD + (R)-3-Hydroxybutanoate <=> NADH + H+ + Acetoacetate  (cytosol)